One subsystem of output_orthofinder_from_ec042 (PaulineGHG/aucomana), a genome-scale metabolic model of an organism or community that the file does not name: 4 reactions and 4 genes.

1. uroporphyrinogen decarboxylase
   uroporphyrinogen-III + 4 H+ => coproporphyrinogen III + 4 CO2  (cytosol)
   Genes: ECIAI1_4212

2. putative oxygen independent coproporphyrinogen III oxidase
   coproporphyrinogen III + 2 H+ + dioxygen => protoporphyrinogen IX + 2 CO2 + 2 H2O  (cytosol)
   Genes: ECIAI1_2493

3. protoporphyrinogen oxidase
   protoporphyrinogen IX + 3 dioxygen => protoporphyrin IX + 3 hydrogen peroxide  (cytosol)
   Genes: ECIAI1_4043

4. Putative magnesium chelatase
   ATP + protoporphyrin IX + Mg2+ + H2O => 3 H+ + Mg-protoporphyrin + phosphate + ADP  (cytosol)
   Genes: ECIAI1_3953

Genes: ECIAI1_4043, ECIAI1_2493, ECIAI1_3953, ECIAI1_4212

Subsystem: 3,8-divinyl-chlorophyllide a biosynthesis I (aerobic, light-dependent)